KBase model GCF_000217635.1, a genome-scale metabolic model of Buchnera aphidicola (Cinara tujafilina): subsystems with one or two reactions
The model file names no subsystems; reactions are grouped by the subsystem or pathway that their identifiers have in BiGG, VMH, KEGG or MetaCyc, so a group may be only a fragment of its pathway.

- ATP + D-fructose-6-phosphate <=> ADP + H+ + D-fructose-1,6-bisphosphate in the cytosol. ATP:D-fructose-6-phosphate 1-phosphotransferase (EC 2.7.1.11), encoded by BCTU_RS00995.
- D-fructose-1,6-bisphosphate <=> Glycerone-phosphate + Glyceraldehyde3-phosphate in the cytosol. D-fructose-1,6-bisphosphate D-glyceraldehyde-3-phosphate-lyase (glycerone-phosphate-forming) (EC 4.1.2.13), encoded by BCTU_RS01485.
Subsystem: Methane metabolism

- H2O + PPi => 2 Phosphate + H+ in the cytosol. diphosphate phosphohydrolase (EC 3.6.1.1), encoded by BCTU_RS00280.
Subsystem: (aminomethyl)phosphonate degradation

- ATP + Acetate <=> ADP + Acetylphosphate in the cytosol. ATP:acetate phosphotransferase (EC 2.7.2.1, 2.7.2.15), encoded by BCTU_RS00600.
- Phosphate + Acetyl-CoA <=> CoA + Acetylphosphate in the cytosol. acetyl-CoA:phosphate acetyltransferase (EC 2.3.1.8), encoded by BCTU_RS00605.
Subsystem: Taurine and hypotaurine metabolism

- H2O [cytosol] => H2O [extracellular space]. H2Ot5, no gene assigned.
Subsystem: Transport, Vacuolar

- H2O + Inositol 1-phosphate => Phosphate + L-Inositol in the cytosol. 1D-myo-Inositol 1-phosphate phosphohydrolase (EC 3.1.3.25), encoded by BCTU_RS00940 and BCTU_RS02200.
- H2O + Inositol 4-phosphate => Phosphate + L-Inositol in the cytosol. 1D-myo-Inositol 4-phosphate phosphohydrolase (EC 3.1.3.25), encoded by BCTU_RS00940 and BCTU_RS02200.
Subsystem: Inositol phosphate metabolism

- Sedoheptulose 1,7-bisphosphate <=> Glycerone-phosphate + D-Erythrose4-phosphate in the cytosol. Sedoheptulose 1,7-bisphosphate D-glyceraldehyde-3-phosphate-lyase (EC 4.1.2.-, 4.1.2.13), encoded by BCTU_RS01485.
- D-fructose-6-phosphate + Glyceraldehyde3-phosphate <=> D-Xylulose5-phosphate + D-Erythrose4-phosphate in the cytosol. D-Fructose 6-phosphate:D-glyceraldehyde-3-phosphate glycolaldehyde transferase (EC 2.2.1.1), encoded by BCTU_RS00305.
Subsystem: Carbon fixation in photosynthetic organisms

- ATP + D-Tagatose 6-phosphate <=> ADP + H+ + D-Tagatose 1,6-biphosphate in the cytosol. ATP:D-tagatose-6-phosphate 1-phosphotransferase (EC 2.7.1.11, 2.7.1.144, 2.7.1.56), encoded by BCTU_RS00995.
Subsystem: Galactose metabolism

- 2-Oxo-6-aminocaproate => H2O + H+ + delta1-Piperideine-2-carboxylate in the cytosol. 6-Amino-2-oxohexanoate cyclation, no gene assigned.
Subsystem: Lysine degradation

- NADH [cytosol] + 4.5 H+ [cytosol] + Ubiquinone-8 [cytosol] <=> NAD [cytosol] + 3.5 H+ [extracellular space] + Ubiquinol-8 [cytosol]. NADH dehydrogenase (ubiquinone-8 & 3.5 protons) (EC 1.6.5.3), encoded by BCTU_RS00570 and BCTU_RS00550 and BCTU_RS00535 and BCTU_RS00525 and BCTU_RS00530 and BCTU_RS00545 and BCTU_RS00565 and BCTU_RS00540.
Subsystem: Oxidoreduction of electron transfer metabolites

- Phosphate + Propionyl-CoA <=> CoA + Propionyl phosphate in the cytosol. propanoyl-CoA:phosphate propanoyltransferase (EC 2.3.1.-, 2.3.1.222, 2.3.1.8), encoded by BCTU_RS00605.
- ATP + Propionate <=> ADP + Propionyl phosphate in the cytosol. ATP:propanoate phosphotransferase (EC 2.7.2.1, 2.7.2.15), encoded by BCTU_RS00600.
Subsystem: Propanoate metabolism

- D-fructose-1-phosphate <=> Glycerone-phosphate + D-Glyceraldehyde in the cytosol. D-Fructose 1-phosphate D-glyceraldehyde-3-phosphate-lyase (EC 4.1.2.13), encoded by BCTU_RS01485.
Subsystem: Fructose and mannose metabolism

- H2O + Cys-Gly <=> Glycine + L-Cysteine in the cytosol. L-cysteinylglycine dipeptidase (EC 3.4.11.1, 3.4.11.2, 3.4.11.23), encoded by BCTU_RS00735 or BCTU_RS01205.
- L-Glutamate + Cys-Gly => H2O + GSH in the cytosol. glutathione gamma-glutamylaminopeptidase (EC 2.3.2.2, 3.4.19.13), no gene assigned.
Subsystem: Glutathione metabolism

- NAD + 6-Phospho-D-gluconate <=> NADH + CO2 + D-Ribulose5-phosphate in the cytosol. rxn11040 (EC 1.1.1.343, 1.1.1.44), encoded by BCTU_RS00370.
Subsystem: heterolactic fermentation

- 0.5 O2 [cytosol] + 2 H+ [cytosol] + Menaquinol 8 [cytosol] => H2O [cytosol] + 2 H+ [extracellular space] + Menaquinone 8 [cytosol]. cytochrome oxidase bd (menaquinol-8: 2 protons), encoded by BCTU_RS01560 or BCTU_RS01550 or BCTU_RS01555.
Subsystem: Oxidative Phosphorylation

- NAD + CoA + 2-Oxoglutarate <=> NADH + CO2 + Succinyl-CoA in the cytosol. 2-Oxoglutarate dehydrogenase complex (EC 1.2.1.M9, 1.2.4.2, 1.8.1.4), encoded by BCTU_RS00980 or BCTU_RS00985.
Subsystem: superpathway of cytosolic glycolysis (plants), pyruvate dehydrogenase and TCA cycle

- AMP + Triphosphate <=> ADP + PPi in the cytosol. adenylate kinase (Inorganic triphosphate), encoded by BCTU_RS01615.
Subsystem: Nucleotide Metabolism

- NADP + H+ + Reducedferredoxin <=> NADPH + Oxidizedferredoxin in the cytosol. Ferredoxin:NADP+ oxidoreductase (EC 1.18.1.2), encoded by BCTU_RS01980.
Subsystem: Respiration

- ATP + Sedoheptulose7-phosphate <=> ADP + H+ + Sedoheptulose 1,7-bisphosphate in the cytosol. ATP:Sedoheptulose 7-phosphate 1-phosphotransferase (EC 2.7.1.11), encoded by BCTU_RS00995.
Subsystem: sedoheptulose bisphosphate bypass

- 2-Oxoglutarate + L-Phenylalanine <=> L-Glutamate + Phenylpyruvate in the cytosol. L-Phenylalanine:2-oxoglutarate aminotransferase (EC 2.6.1.1, 2.6.1.5, 2.6.1.57), encoded by BCTU_RS00340.
Subsystem: Phenylalanine metabolism

- H2O + NAD + Formaldehyde + XAN => NADH + O2 + H+ + 3-Methylxanthine in the cytosol. rxn07757 (EC 1.13.12.-), no gene assigned.
- H2O + NADP + Formaldehyde + 3-Methylxanthine => NADPH + O2 + H+ + Theophylline in the cytosol. rxn07764 (EC 1.13.12.-), no gene assigned.
Subsystem: Caffeine metabolism

- D-Glucose [extracellular space] + Phosphoenolpyruvate [cytosol] => Pyruvate [cytosol] + D-glucose-6-phosphate [cytosol]. D-glucose transport via PEP:Pyr PTS, no gene assigned.
- Mn2+ [extracellular space] + H+ [extracellular space] => Mn2+ [cytosol] + H+ [cytosol]. manganese transport in via proton symport (EC 2.A.55.-.-), no gene assigned.
Subsystem: Transport, Inner Membrane

- Pyruvate + Glycolaldehyde => 2-Dehydro-3-deoxy-L-pentonate in the cytosol. 2-dehydro-3-deoxy-L-pentonate glycolaldehyde-lyase (pyruvate-forming) (EC 4.1.2.18, 4.1.2.28), no gene assigned.
- 2-Dehydro-3-deoxy-L-pentonate => H2O + 2,5-Dioxopentanoate in the cytosol. 2-Dehydro-3-deoxy-L-arabinonate hydro-lyase (EC 4.2.1.141, 4.2.1.43), no gene assigned.
Subsystem: Ascorbate and aldarate metabolism

- 2 H2O + NADP + Octadecenoyl-CoA => NADPH + O2 + 2 H+ + strcoa in the cytosol. stearoyl-CoA desaturase (n-C18:0CoA -> n-C18:1CoA), no gene assigned.
Subsystem: Fatty Acid Metabolism

- 3 H+ + kdo2-lipid a + ADP-L-glycero-D-manno-heptose => ADP + heptosyl-kdo2-lipidA in the cytosol. heptosyltransferase I (LPS core synthesis) (EC 2.4.-.-), no gene assigned.
- ADP-L-glycero-D-manno-heptose + heptosyl-kdo2-lipidA => ADP + heptosyl-heptosyl-kdo2-lipidA in the cytosol. heptosyltransferase II (LPS core synthesis) (EC 2.-.-.-), no gene assigned.
Subsystem: Lipid A-core biosynthesis (E. coli K-12)

- NADH + Formate + 2 H+ => H2O + NAD + Formaldehyde in the cytosol. Formaldehyde:NAD+ oxidoreductase (EC 1.2.1.46), no gene assigned.
Subsystem: Chloroalkane and chloroalkene degradation

- CO2 + H2O2 + H+ + Allantoin => 2 H2O + O2 + Urate in the cytosol. uricase (EC 1.7.3.3), no gene assigned.
Subsystem: Nucleotides and nucleic acids

- D-Glucose [extracellular space] + H+ [extracellular space] => D-Glucose [cytosol] + H+ [cytosol]. D-glucose transport in via proton symport, no gene assigned.
Subsystem: 1,3-propanediol biosynthesis (engineered)

- ATP + Formate + GAR => ADP + Phosphate + H+ + N-Formyl-GAR in the cytosol. glycinamide ribonucleotide transformylase (EC 2.1.2.-), no gene assigned.
Subsystem: superpathway of purine nucleotides de novo biosynthesis II

- PPi + AMP + H+ + strcoa => ATP + CoA + ocdca in the cytosol. acyl-coenzyme A ligase (EC 6.2.1.3), no gene assigned.
Subsystem: long-chain fatty acid activation

- CO2 + NH3 + Ornithine => H2O + 2 H+ + Citrulline in the cytosol. L-Citrulline N5-carbamoyldihydrolase (EC 3.5.1.20), no gene assigned.
Subsystem: L-proline biosynthesis II (from arginine)

- UDP + Trehalose 6-phosphate => UDP-glucose + D-glucose-6-phosphate in the cytosol. UDPglucose:D-glucose-6-phosphate 1-alpha-D-glucosyltransferase (EC 2.4.1.15), no gene assigned.
Subsystem: trehalose biosynthesis I

- 2 Phosphate + 3 H+ + UMP => 2 H2O + UTP in the cytosol. ATP diphosphohydrolase (phosphate-forming) (EC 3.6.1.5), no gene assigned.
Subsystem: UTP and CTP dephosphorylation II

- 16 ADP + 16 Phosphate + 2 NH3 + 6 H+ + 8 Oxidizedferredoxin + H2 => 16 H2O + 16 ATP + N2 + 8 Reducedferredoxin in the cytosol. reduced ferredoxin:dinitrogen oxidoreductase (ATP-hydrolysing) (EC 1.18.6.1), no gene assigned.
Subsystem: Nitrogen metabolism

- NADPH + H+ => NADP + H2 in the cytosol. hydrogen:NADP+ oxidoreductase (EC 1.12.1.3), no gene assigned.
Subsystem: hydrogen oxidation III (anaerobic, NADP)

- D-Ribulose5-phosphate => D-Arabinose5-phosphate in the cytosol. D-arabinose-5-phosphate aldose-ketose-isomerase (EC 5.3.1.13), no gene assigned.
Subsystem: superpathway of (Kdo)2-lipid A biosynthesis

- CO2 + Acetyl-ACP => Malonyl-acyl-carrierprotein- in the cytosol. malonyl-[acyl-carrier-protein] carboxy-lyase (EC 2.3.1.-, 2.3.1.41, 4.1.1.-), no gene assigned.
Subsystem: superpathway of fatty acid biosynthesis initiation (E. coli)

- CO2 + (S)-4-Hydroxymandelate => O2 + p-hydroxyphenylpyruvate in the cytosol. 4-hydroxyphenylpyruvate:oxygen oxidoreductase (decarboxylating) (EC 1.13.11.46), no gene assigned.
Subsystem: Biosynthesis of vancomycin group antibiotics

- PPi + AMP + Octadecenoyl-CoA => ATP + CoA + octadecenoate in the cytosol. fatty-acid--CoA ligase (octadecenoate), no gene assigned.
Subsystem: Fatty acid activation

- 2 Phosphate + 3 H+ + GMP => 2 H2O + GTP in the cytosol. GTP diphosphohydrolase, no gene assigned.
- PPi + 2 H+ + dTMP => H2O + TTP in the cytosol. Nucleoside triphosphate pyrophosphorylase (dttp) (EC 3.6.1.-), no gene assigned.
Subsystem: Nucleotide Salvage Pathway

- H2O + NAD + Protocatechuate => NADH + O2 + H+ + 4-Hydroxybenzoate in the cytosol. 4-hydroxybenzoate,NADH:oxygen oxidoreductase (3-hydroxylating) (EC 1.14.13.33), no gene assigned.
Subsystem: Benzoate degradation

- NAD + CoA + 4MOP => NADH + CO2 + Isovaleryl-CoA in the cytosol. 4-methyl-2-oxopentanoate:NAD+ oxidoreductase (CoA-mehtylpropanoylating) (EC 1.2.1.25), no gene assigned.
Subsystem: L-leucine degradation I

- NAD + CoA + 3MOP => NADH + CO2 + 2-Methylbutyryl-CoA in the cytosol. (S)-3-methyl-2-oxopentanoate:NAD+ 2-oxidoreductase (CoA-methylbutanoylating) (EC 1.2.1.-, 1.2.1.25), no gene assigned.
Subsystem: L-isoleucine degradation I

- CO2 + H2O2 + p-Hydroxybenzaldehyde => O2 + H+ + (S)-4-Hydroxymandelate in the cytosol. (S)-2-Hydroxy-2-(4-hydroxyphenyl)acetate:oxygen 1-oxidoreductase (EC 1.1.3.19), no gene assigned.
Subsystem: Aminobenzoate degradation

- Pyruvate + L-Aspartate4-semialdehyde => 2 H2O + H+ + Dihydrodipicolinate in the cytosol. L-Aspartate-4-semialdehyde hydro-lyase (adding pyruvate and cyclizing) (EC 4.2.1.52), no gene assigned.
Subsystem: L-lysine biosynthesis I

- NH3 + Pyruvate + FADH2 => H2O + FAD + H+ + D-Alanine in the cytosol. D-Amino acid dehydrogenase (EC 1.4.99.1), no gene assigned.
Subsystem: Alanine and Aspartate Metabolism

- NADH + NH3 + H+ + 3-Methyl-2-oxobutanoate => H2O + NAD + L-Valine in the cytosol. L-Valine:NAD+ oxidoreductase(deaminating) (EC 1.4.1.-, 1.4.1.23, 1.4.1.9), no gene assigned.
- NADH + NH3 + H+ + 4MOP => H2O + NAD + L-Leucine in the cytosol. L-leucine:NAD+ oxidoreductase(deaminating) (EC 1.4.1.9), no gene assigned.
Subsystem: Valine, leucine and isoleucine degradation

- ACP + tetradecenoate => H2O + Tetradecenoyl-ACP in the cytosol. fatty-acyl-ACP hydrolase (EC 3.1.2.14), no gene assigned.
Subsystem: Cell Envelope Biosynthesis

- NADPH + NH3 + 2 H+ + tetrahydrodipicolinate => NADP + meso-2,6-Diaminopimelate in the cytosol. diaminopimelate dehydrogenase, no gene assigned.
Subsystem: Threonine and Lysine Metabolism

- 8 NADH + 9 Acetyl-CoA + 7 H2O2 + 9 H+ => 8 H2O + 8 NAD + 7 O2 + 8 CoA + Octadecenoyl-CoA in the cytosol. Fatty acid oxidation (double bond on odd num. carbon), peroxisomal, no gene assigned.
- 6 NADH + 7 Acetyl-CoA + 5 H2O2 + 7 H+ => 6 H2O + 6 NAD + 5 O2 + 6 CoA + Tetradecenoyl-CoA in the cytosol. Fatty acid oxidation (double bond on odd num. carbon), peroxisomal, no gene assigned.
Subsystem: Fatty Acid Degradation

- L-Aspartate + H+ => CO2 + beta-Alanine in the cytosol. L-aspartate 1-carboxy-lyase (beta-alanine-forming) (EC 4.1.1.11, 4.1.1.15), no gene assigned.
Subsystem: beta-Alanine metabolism

- Isopentenyldiphosphate + all-trans-Hexaprenyl diphosphate => PPi + H+ + all-trans-Heptaprenyl diphosphate in the cytosol. trans-hexaprenyltranstransferase (EC 2.5.1.-, 2.5.1.30), no gene assigned.
Subsystem: Teichoic acid biosynthesis

- NH3 + Xanthosine => H2O + H+ + Guanosine in the cytosol. Guanosine aminohydrolase (EC 3.5.4.15), no gene assigned.
Subsystem: superpathway of purines degradation in plants

- NAD + Glycerate => NADH + H+ + Tartronate semialdehyde in the cytosol. (R)-Glycerate:NAD+ oxidoreductase (EC 1.1.1.60), no gene assigned.
- CO2 + Tartronate semialdehyde => 2 Glyoxalate + H+ in the cytosol. glyoxylate carboxy-lyase (dimerizing; tartronate-semialdehyde-forming) (EC 4.1.1.47), no gene assigned.
Subsystem: Glyoxylate and dicarboxylate metabolism

- H2O + NADP + 2,5-Dioxopentanoate => NADPH + 2-Oxoglutarate + 2 H+ in the cytosol. 2,5-dioxopentanoate:NADP+ 5-oxidoreductase (EC 1.2.1.26, 1.2.1.3), no gene assigned.
Subsystem: Pentose and glucuronate interconversions

- NAD + 2-Isopropylmalate => NADH + CO2 + 4MOP in the cytosol. 3-isopropylmalate dehydrogenase, no gene assigned.
Subsystem: Valine, leucine, and isoleucine metabolism

- H+ + Sulfite + H2S => H2S2O3 + H2 in the cytosol. thiosulfate reductase, no gene assigned.
Subsystem: Cysteine Metabolism

- Glycerol-3-phosphate + strcoa => CoA + 1-octadecanoyl-sn-glycerol 3-phosphate in the cytosol. acyl-CoA:sn-glycerol-3-phosphate 1-O-acyltransferase (EC 2.3.1.15), no gene assigned.
Subsystem: superpathway of phospholipid biosynthesis I (bacteria)

- K+ [extracellular space] => K+ [cytosol]. Potassium uptake (EC 1.A.1.-.-), no gene assigned.
Subsystem: Transport, Outer Membrane Porin

- ATP + 2 D-Alanine => ADP + Phosphate + H+ + Ala-Ala in the cytosol. D-AlanineD-Alanine ligase (ADP-forming) (EC 6.3.2.4), no gene assigned.
Subsystem: D-Alanine metabolism

- D-Glucose + D-glucose-6-phosphate => H2O + Trehalose 6-phosphate in the cytosol. alpha,alpha-Trehalose-6-phosphate phosphoglucohydrolase (EC 3.2.1.122, 3.2.1.93), no gene assigned.
Subsystem: Starch and sucrose metabolism

- 8 H2O + 16 NADP + 7 CO2 + 7 ACP + Octadecanoyl-ACP => 16 NADPH + 15 H+ + Acetoacetyl-ACP + 7 Malonyl-acyl-carrierprotein- in the cytosol. Fatty acid biosynthesis (n-C18:0), no gene assigned.
Subsystem: Fatty acid synthesis

- Fumarate + 2-Demethylmenaquinol 8 => Succinate + 2-Demethylmenaquinone 8 in the cytosol. fumarate reductase (EC 1.3.99.1), no gene assigned.
Subsystem: Citric Acid Cycle